Sulfur metabolism in Stutzerimonas stutzeri A1501
Subsystem of Pseudomonas_stutzeri_A1501__SEED_model (zhaoxin1010/zhaoxin), a genome-scale metabolic model of Stutzerimonas stutzeri A1501. It holds 3 reactions and 3 genes.
The model file names no subsystems; reactions are grouped by the subsystem or pathway that their identifiers have in BiGG, VMH, KEGG or MetaCyc, so a group may be only a fragment of its pathway.

1. thiosulfate:cyanide sulfurtranserase (rxn01416_c0), EC 2.8.1.1
   H2S2O3 + HCN ⇌ Sulfite + Thiocyanate  (cytosol_0)
   Genes: fig|1111.5.peg.3936

2. hydrogen-sulfide:NADP+ oxidoreductase (rxn00623_c0), EC 1.8.1.2
   3 NADP + 3 H2O + H2S ⇌ 4 H+ + Sulfite + 3 NADPH  (cytosol_0)
   Genes: fig|1111.5.peg.791 and unknown gene

3. adenosine 3',5'-bisphosphate,sulfite:oxidized-thioredoxin oxidoreductase (rxn05239_c0), EC 1.8.4.8
   3-phosphoadenylylsulfate + trdrd → trdox + Adenosine 3-5-bisphosphate + Sulfite  (cytosol_0)
   Genes: fig|1111.5.peg.2571 and fig|1111.5.peg.2571

Genes: fig|1111.5.peg.3936, fig|1111.5.peg.2571, fig|1111.5.peg.791